Arginine and proline metabolism in Saccharomyces cerevisiae S288C
Subsystem of The Consensus Genome-Scale Metabolic Model of Yeast (hongzhonglu/digital_cell_course), a genome-scale metabolic model of Saccharomyces cerevisiae S288C. It holds 30 reactions and 18 genes.

1. adenosylmethionine decarboxylase (r_0145), EC 4.1.1.50
   H+ + S-adenosyl-L-methionine → carbon dioxide + S-adenosylmethioninamine  (cytoplasm)
   Genes: SPE2
   Evidence: PMID 3087344

2. spermidine synthase (r_1001), EC 2.5.1.16
   putrescine + S-adenosylmethioninamine → 5'-S-methyl-5'-thioadenosine + H+ + spermidine  (cytoplasm)
   Genes: SPE3

3. deoxyhypusine synthase, cytosolic/mitochondrial (r_0331), EC 2.5.1.46
   H2O [cytoplasm] + spermidine [cytoplasm] + ubiquinone-6 [mitochondrion] → 4-aminobutanal [cytoplasm] + trimethylenediamine [cytoplasm] + ubiquinol-6 [mitochondrion]
   Genes: DYS1

4. 4-Aminobutyraldehyde:NAD+ oxidoreductase (r_4292), EC 1.2.1.3
   4-aminobutanal + H2O + NADP(+) ⇌ gamma-aminobutyrate + 2 H+ + NADPH  (cytoplasm)
   Genes: HFD1
   Note: added after new annotation (PR #142)

5. 4-aminobutanal:NAD+ 1-oxidoreductase; 4-aminobutyraldehyde:NAD+ oxidoreductase (r_4293), EC 1.2.1.3
   4-aminobutanal + H2O + NAD → gamma-aminobutyrate + 2 H+ + NADH  (cytoplasm)
   Genes: HFD1
   Note: added after new annotation (PR #142)

6. spermine synthase (r_1002), EC 2.5.1.22
   S-adenosylmethioninamine + spermidine → 5'-S-methyl-5'-thioadenosine + H+ + spermine  (cytoplasm)
   Genes: SPE4

7. poylamine oxidase (r_0937), EC 1.5.3.17
   H2O + oxygen + spermine → 3-aminopropanal + hydrogen peroxide + spermidine  (cytoplasm)
   Genes: FMS1
   Evidence: PMID 12670477

8. spermidine acetyltransferase (r_2050)
   acetyl-CoA + spermidine → coenzyme A + H+ + N(1)-acetylspermidine  (cytoplasm)

9. polyamine oxidase (r_0929), EC 1.5.3.17
   H2O + N(1)-acetylspermidine + oxygen → 3-aminopropanal + hydrogen peroxide + N-acetylputrescine  (cytoplasm)
   Genes: FMS1
   Evidence: PMID 12670477

10. diamine transaminase (r_1739)
   acetyl-CoA + spermine → coenzyme A + H+ + N(1)-acetylspermine  (cytoplasm)
   Genes: PAA1

11. poylamine oxidase (r_0936), EC 1.5.3.17
   H2O + N(1)-acetylspermine + oxygen → 3-aminopropanal + hydrogen peroxide + N(1)-acetylspermidine  (cytoplasm)
   Genes: FMS1
   Evidence: PMID 12670477

12. amidase (r_0199), EC 6.3.5.7
   4-guanidinobutanamide + H2O → 4-guanidinobutanoic acid + ammonium  (cytoplasm)
   Genes: AMD2 or HER2

13. Aminobutyraldehyde dehydrogenase (r_0201), EC 1.2.1.5
   4-aminobutanal + H2O + NAD → gamma-aminobutyrate + 2 H+ + NADH  (mitochondrion)
   Genes: ALD4

14. L-1-pyrroline-3-hydroxy-5-carboxylate dehydrogenase (r_0672), EC 1.2.1.88
   1-pyrroline-3-hydroxy-5-carboxylic acid + 2 H2O + NAD ⇌ erythro-4-hydroxy-L-glutamic acid + H+ + NADH  (mitochondrion)
   Genes: PUT2

15. L-4-hydroxyglutamate semialdehyde dehydrogenase (r_0673), EC 1.2.1.88
   H2O + L-4-hydroxyglutamic semialdehyde + NAD ⇌ erythro-4-hydroxy-L-glutamic acid + 2 H+ + NADH  (mitochondrion)
   Genes: PUT2

16. L-erythro-4-hydroxyglutamate:2-oxoglutarate aminotransferase (r_0682), EC 2.6.1.1
   2-oxoglutarate + erythro-4-hydroxy-L-glutamic acid → 4-hydroxy-2-oxoglutarate + L-glutamate  (mitochondrion)
   Genes: AAT1

17. L-erythro-4-hydroxyglutamate:2-oxoglutarate aminotransferase (r_0681), EC 2.6.1.1
   2-oxoglutarate + erythro-4-hydroxy-L-glutamic acid → 4-hydroxy-2-oxoglutarate + L-glutamate  (cytoplasm)
   Genes: AAT2

18. glutamate 5-kinase (r_0468), EC 2.7.2.11
   ATP + L-glutamate → ADP + L-gamma-glutamyl phosphate  (cytoplasm)
   Genes: PRO1

19. glutamate-5-semialdehyde dehydrogenase (r_0473), EC 1.2.1.41
   H+ + L-gamma-glutamyl phosphate + NADPH → L-glutamic 5-semialdehyde + NADP(+) + phosphate  (cytoplasm)
   Genes: PRO2

20. L-glutamate 5-semialdehyde dehydratase (r_1887)
   L-glutamic 5-semialdehyde ⇌ 1-pyrroline-5-carboxylate + H+ + H2O  (cytoplasm)

21. pyrroline-5-carboxylate reductase (r_0957), EC 1.5.1.2
   1-pyrroline-5-carboxylate + 2 H+ + NADPH → L-proline + NADP(+)  (cytoplasm)
   Genes: PRO3

22. L-erythro-4-hydroxyglutamate:2-oxoglutarate aminotransferase (r_0683), EC 2.6.1.1
   2-oxoglutarate + erythro-4-hydroxy-L-glutamic acid → 4-hydroxy-2-oxoglutarate + L-glutamate  (peroxisome)
   Genes: AAT2

23. ornithine decarboxylase (r_0817), EC 4.1.1.17
   H+ + ornithine → carbon dioxide + putrescine  (cytoplasm)
   Genes: SPE1

24. ornithine transaminase (r_0819), EC 2.6.1.13
   2-oxoglutarate + ornithine → L-glutamate + L-glutamic 5-semialdehyde  (cytoplasm)
   Genes: CAR2

25. L-1-pyrroline-3-hydroxy-5-carboxylate spontaneous conversion to L-4-hydroxyglutamate semialdehyde (r_1871)
   1-pyrroline-3-hydroxy-5-carboxylic acid + H+ + H2O → L-4-hydroxyglutamic semialdehyde  (mitochondrion)

26. N4-Acetylaminobutanal:NAD+ oxidoreductase (r_4302), EC 1.2.1.3
   H2O + NAD + N4-Acetylaminobutanal ⇌ 2 H+ + NADH + 4-Acetamidobutanoate  (cytoplasm)
   Genes: HFD1
   Note: added after new annotation (PR #142)

27. R07420 (r_4363)
   N-phosphocreatine → phosphate + creatinine  (cytoplasm)
   Note: added after the Biolog update (PR #149); seed:rxn05129;N-phosphocreatine_P Source

28. ATP:L-arginine Nomega-phosphotransferase (r_4366), EC 2.7.3.3
   ADP + H+ + N(omega)-phospho-L-arginine ⇌ ATP + L-arginine  (cytoplasm)
   Note: added after the Biolog update (PR #149); rhea:22940;N(omega)-phospho-L-arginine_P Source

29. L-hydroxyproline reductase (NADP) (r_0687), EC 1.5.1.2
   1-pyrroline-3-hydroxy-5-carboxylic acid + 2 H+ + NADPH → NADP(+) + trans-4-hydroxy-L-proline  (cytoplasm)
   Genes: PRO3

30. trans-4-hydroxy-L-proline dehydrogenase (r_4760), EC 1.5.1.2
   NAD + trans-4-hydroxy-L-proline ⇌ 1-pyrroline-3-hydroxy-5-carboxylic acid + 2 H+ + NADH  (cytoplasm)
   Genes: PRO3
   Note: New rxns from databases curation (PR #304)

Genes: SPE2, AMD2, HER2, ALD4, DYS1, PRO1, PRO2, PUT2, AAT2, AAT1, PRO3, SPE1, CAR2, FMS1, SPE3, SPE4, PAA1, HFD1